BU_carveme_hom (zimmmermann-kogadeeva-group/GEMsembler): Folate Metabolism
Organism: an organism or community that the file does not name
16 reactions and 15 genes.
The model file names no subsystems; reactions are grouped by the subsystem or pathway that their identifiers have in BiGG, VMH, KEGG or MetaCyc, so a group may be only a fragment of its pathway.

1. Alkaline phosphatase  Dihydroneopterin (AKP1), EC 3.1.3.1
   2-Amino-4-hydroxy-6-(erythro-1,2,3-trihydroxypropyl)dihydropteridine triphosphate + 3 H2O -> Dihydroneopterin + 2 H+ + 3 Phosphate  (cytosol)
   Genes: WP_005824885.1

2. Folate reductase (FOLR2), EC 1.5.1.3
   Folate + NADPH + H+ -> 7,8-Dihydrofolate + NADP+  (cytosol)
   Genes: WP_005827102.1

3. Formimidoyltransferase cyclodeaminase reversible (FTCD), EC 4.3.1.4
   5-Formiminotetrahydrofolate + 2 H+ -> 5,10-Methenyltetrahydrofolate + Ammonium  (cytosol)
   Genes: WP_005825652.1

4. Methenyltetrahydrofolate cyclohydrolase (MTHFC), EC 1.5.1.15, 3.5.4.9
   H2O + 5,10-Methenyltetrahydrofolate <-> 10-Formyltetrahydrofolate + H+  (cytosol)
   Genes: WP_005825652.1 or WP_005829089.1 or WP_005831560.1

5. Formyltetrahydrofolate deformylase (FTHFD), EC 3.5.1.10
   10-Formyltetrahydrofolate + H2O -> Formate + H+ + 5,6,7,8-Tetrahydrofolate  (cytosol)
   Genes: WP_005831431.1

6. Formate-tetrahydrofolate ligase (FTHFLi), EC 6.3.4.3
   ATP + Formate + 5,6,7,8-Tetrahydrofolate -> 10-Formyltetrahydrofolate + ADP + Phosphate  (cytosol)
   Genes: WP_005829089.1 or WP_005831560.1

7. Glycine Cleavage System (GLYCL), EC 1.4.4.2, 1.8.1.4, 2.1.2.10
   Glycine + NAD+ + 5,6,7,8-Tetrahydrofolate -> CO2 + 5,10-Methylenetetrahydrofolate + NADH + Ammonium  (cytosol)
   Genes: (WP_005825257.1 and WP_005826806.1) or (WP_005825257.1 and WP_005828153.1) or (WP_005828153.1 and WP_034525976.1) or (WP_005825257.1 and WP_005828153.1 and WP_034525976.1)

8. Methylenetetrahydrofolate dehydrogenase (NADP) (MTHFD), EC 1.5.1.5
   5,10-Methylenetetrahydrofolate + NADP+ <-> 5,10-Methenyltetrahydrofolate + NADPH  (cytosol)
   Genes: WP_005831560.1

9. Tetrahydrofolate aminomethyltransferase (THFAT), EC 2.1.2.10
   H2O + 5,10-Methenyltetrahydrofolate -> 5-Formyltetrahydrofolate + H+  (cytosol)
   Genes: WP_005829088.1

10. Aminomethyltransferase (FOMETRi), EC 2.1.2.10
   5-Formyltetrahydrofolate + H+ -> H2O + 5,10-Methenyltetrahydrofolate  (cytosol)
   Genes: WP_005826806.1

11. 5 formethyltetrahydrofolate cyclo ligase (FTHFCL), EC 6.3.3.2
   5-Formyltetrahydrofolate + ATP -> ADP + 5,10-Methenyltetrahydrofolate + Phosphate  (cytosol)
   Genes: WP_034525311.1

12. 5-Formyltetrahydrofolate (GLUFT), EC 2.1.2.5
   5-Formyltetrahydrofolate + L-Glutamate -> N-Formyl-L-glutamate + 5,6,7,8-Tetrahydrofolate  (cytosol)
   Genes: WP_005825654.1

13. 5,10-methylenetetrahydrofolate reductase (NADH) (MTHFR2), EC 1.5.1.20
   2 H+ + 5,10-Methylenetetrahydrofolate + NADH -> 5-Methyltetrahydrofolate + NAD+  (cytosol)
   Genes: WP_008665978.1

14. 5 10 methylenetetrahydrofolatereductase  NADPH (MTHFR3), EC 1.5.1.20
   2 H+ + 5,10-Methylenetetrahydrofolate + NADPH -> 5-Methyltetrahydrofolate + NADP+  (cytosol)
   Genes: WP_008665978.1

15. 2-amino-4-hydroxy-6-hydroxymethyldihydropteridine diphosphokinase (HPPK)
   2 Amino 4 hydroxy 6 hydroxymethyl 7 8 dihydropteridine + ATP -> 2 Amino 4 hydroxy 6 hydroxymethyl 7 8 dihydropteridine diphosphate + AMP + H+  (cytosol)

16. Dihydropteroate synthase (FOLD3), EC 2.5.1.15
   2 Amino 4 hydroxy 6 hydroxymethyl 7 8 dihydropteridine diphosphate + 4-Aminobenzoate -> Dihydropteroate + Diphosphate  (cytosol)
   Genes: WP_005824910.1

Genes: WP_005824885.1, WP_005824910.1, WP_005827102.1, WP_005826806.1, WP_005825652.1, WP_034525311.1, WP_005831431.1, WP_005829089.1, WP_005831560.1, WP_005825654.1, WP_005825257.1, WP_005828153.1, WP_034525976.1, WP_008665978.1, WP_005829088.1